AGORA2 Staphylococcus aureus M0478: Transport, extracellular (part 1 of 2)
Organism: Staphylococcus aureus M0478
189 reactions and 143 genes.

reaction | equation | compartment | EC | gene rule | PMID
2OBUTt2r: 2-Oxobutanoate transport via proton symport, reversible | 2-Oxobutanoate [extracellular space] + H+ [extracellular space] <=> 2-Oxobutanoate [cytosol] + H+ [cytosol] | several | - | - | -
ACALDt: Acetaldehyde Reversible Transport | Acetaldehyde [extracellular space] <=> Acetaldehyde [cytosol] | several | - | - | -
ACGApts: N-Acetyl-D-glucosamine transport via PEP:Pyr PTS | N-acetyl-D-glucosamine [extracellular space] + Phosphoenolpyruvate [cytosol] => N-acetyl-D-glucosamine 6-phosphate(2-) [cytosol] + Pyruvate [cytosol] | several | 2.7.1.69 | unknown gene and U19_RS08710 and (U19_RS04805 or U19_RS12280) and (U19_RS12280 or U19_RS04805) | -
ACNAMabc: N-acetylneuraminic acid uptake via ABC transporter | N-acetylneuraminate [extracellular space] + ATP [cytosol] + H2O [cytosol] => N-acetylneuraminate [cytosol] + ADP [cytosol] + H+ [cytosol] + phosphate [cytosol] | several | - | - | -
ACTNdiff: R acetoin diffusion | (R)-Acetoin [extracellular space] <=> (R)-Acetoin [cytosol] | several | - | - | -
ACtr: acetate transporter | Acetate [extracellular space] <=> Acetate [cytosol] | several | - | - | -
ADNCNT3tc: Adenosine Transport Cnt3 | Adenosine [extracellular space] + H+ [extracellular space] <=> Adenosine [cytosol] + H+ [cytosol] | several | - | U19_RS06060 | -
AKGt2r: 2-oxoglutarate reversible transport via symport | 2-Oxoglutarate [extracellular space] + H+ [extracellular space] <=> 2-Oxoglutarate [cytosol] + H+ [cytosol] | several | - | U19_RS16810 | -
ALAASPabc: L-alanyl-L-aspartate transport via ABC system | L-alanyl-L-aspartate [extracellular space] + ATP [cytosol] + H2O [cytosol] => ADP [cytosol] + L-alanyl-L-aspartate [cytosol] + H+ [cytosol] + phosphate [cytosol] | several | - | (U19_RS08270 or U19_RS08250) or (U19_RS08240 or U19_RS08280) or (U19_RS08245 or U19_RS08265) or U19_RS15695 or (U19_RS08255 or U19_RS04665 or U19_RS08260) | -
ALAGLNabc: L-alanyl-L-glutamine transport via ABC system | L-alanyl-L-glutamine [extracellular space] + ATP [cytosol] + H2O [cytosol] => ADP [cytosol] + L-alanyl-L-glutamine [cytosol] + H+ [cytosol] + phosphate [cytosol] | several | - | (U19_RS08270 or U19_RS08250) or (U19_RS08280 or U19_RS08240) or (U19_RS08265 or U19_RS08245) or U19_RS15695 or (U19_RS04665 or U19_RS08260 or U19_RS08255) | -
ALAGLUabc: L-alanyl-L-glutamate transport via ABC system | L-alanyl-L-glutamate [extracellular space] + ATP [cytosol] + H2O [cytosol] => ADP [cytosol] + L-alanyl-L-glutamate [cytosol] + H+ [cytosol] + phosphate [cytosol] | several | - | (U19_RS08250 or U19_RS08270) or (U19_RS08280 or U19_RS08240) or (U19_RS08265 or U19_RS08245) or U19_RS15695 or (U19_RS08260 or U19_RS04665 or U19_RS08255) | -
ALAGLYabc: L-alanylglycine transport via ABC system | L-alanylglycine [extracellular space] + ATP [cytosol] + H2O [cytosol] => ADP [cytosol] + L-alanylglycine [cytosol] + H+ [cytosol] + phosphate [cytosol] | several | - | (U19_RS08250 or U19_RS08270) or (U19_RS08280 or U19_RS08240) or (U19_RS08245 or U19_RS08265) or U19_RS15695 or (U19_RS04665 or U19_RS08260 or U19_RS08255) | -
ALAHISabc: L-alanyl-L-histidine transport via ABC system | L-alanyl-L-histidine [extracellular space] + ATP [cytosol] + H2O [cytosol] => ADP [cytosol] + L-alanyl-L-histidine [cytosol] + H+ [cytosol] + phosphate [cytosol] | several | - | (U19_RS08270 or U19_RS08250) or (U19_RS08280 or U19_RS08240) or (U19_RS08265 or U19_RS08245) or U19_RS15695 or (U19_RS08255 or U19_RS04665 or U19_RS08260) | -
ALALEUabc: L-alanyl-L-leucine transport via ABC system | L-alanyl-L-leucine [extracellular space] + ATP [cytosol] + H2O [cytosol] => ADP [cytosol] + L-alanyl-L-leucine [cytosol] + H+ [cytosol] + phosphate [cytosol] | several | - | (U19_RS08270 or U19_RS08250) or (U19_RS08280 or U19_RS08240) or (U19_RS08245 or U19_RS08265) or U19_RS15695 or (U19_RS08255 or U19_RS08260 or U19_RS04665) | -
ALAPAT4te: Transport of Alanine via Pat4 | L-alanine [extracellular space] <=> L-alanine [cytosol] | several | - | 1157033.3.1630.peg or 1157033.3.2284.peg | -
ALATHRabc: L-alanyl-L-threonine transport via ABC system | L-alanyl-L-threonine [extracellular space] + ATP [cytosol] + H2O [cytosol] => ADP [cytosol] + L-alanyl-L-threonine [cytosol] + H+ [cytosol] + phosphate [cytosol] | several | - | (U19_RS08250 or U19_RS08270) or (U19_RS08240 or U19_RS08280) or (U19_RS08245 or U19_RS08265) or U19_RS15695 or (U19_RS08255 or U19_RS08260 or U19_RS04665) | -
ALAt2: L-alanine transport in via proton symport | L-alanine [extracellular space] + H+ [extracellular space] => L-alanine [cytosol] + H+ [cytosol] | several | - | U19_RS10200 | -
ALAt4: Alanine-Sodium Symporter | L-alanine [extracellular space] + Sodium [extracellular space] => L-alanine [cytosol] + Sodium [cytosol] | several | - | U19_RS08365 | -
ARBTpts: arbutin transport via PEP:Pyr PTS | Arbutin [extracellular space] + Phosphoenolpyruvate [cytosol] => Arbutin 6-phosphate [cytosol] + Pyruvate [cytosol] | several | - | unknown genes and U19_RS08710 and unknown genes | -
ARBabc: L-arabinose transport via ABC system | L-arabinose [extracellular space] + ATP [cytosol] + H2O [cytosol] => ADP [cytosol] + L-arabinose [cytosol] + H+ [cytosol] + phosphate [cytosol] | several | 3.6.3.17 | U19_RS04550 | -
ARGabc: L-arginine transport via ABC system | L-arginine [extracellular space] + ATP [cytosol] + H2O [cytosol] => ADP [cytosol] + L-arginine [cytosol] + H+ [cytosol] + phosphate [cytosol] | several | 3.6.3.21 | 1157033.3.1787_30.peg | -
r1667: Y+Lat2 Utilized Transport | L-arginine [extracellular space] + Ornithine [cytosol] <=> L-arginine [cytosol] + Ornithine [extracellular space] | several | - | 1157033.3.1041.peg or 1157033.3.2477.peg or 1157033.3.2615.peg | -
ARSENBabc: arsenobetaine transport in via ABC system | Arsenobetaine [extracellular space] + ATP [cytosol] + H2O [cytosol] => ADP [cytosol] + Arsenobetaine [cytosol] + H+ [cytosol] + phosphate [cytosol] | several | - | unknown gene and U19_RS07045 and unknown gene | -
ARSENBt2: arsenobetaine transport in via proton symport | Arsenobetaine [extracellular space] + H+ [extracellular space] <=> Arsenobetaine [cytosol] + H+ [cytosol] | several | - | U19_RS10165 or U19_RS14330 | -
ASO3t: arsenite transport via diffusion | arsenite [extracellular space] <=> arsenite [cytosol] | several | - | U19_RS12505 | -
ASO4t: Arsenate transport via permease | arsenate [extracellular space] <=> arsenate [cytosol] | several | - | U19_RS12505 | -
ASPt2r: L-aspartate reversible transport via proton symport | L-aspartate [extracellular space] + H+ [extracellular space] <=> L-aspartate [cytosol] + H+ [cytosol] | several | - | U19_RS15285 | -
BTNabc: Biotin transport via ABC system | ATP [cytosol] + Biotin [extracellular space] + H2O [cytosol] => ADP [cytosol] + Biotin [cytosol] + H+ [cytosol] + phosphate [cytosol] | several | - | - | -
BZAMt2r: Benzamide transport via proton symport | Benzamide [extracellular space] + H+ [extracellular space] <=> Benzamide [cytosol] + H+ [cytosol] | several | - | - | -
BZte: beta-glucuronidase reaction product export Benzoate | benzoate [cytosol] => benzoate [extracellular space] | several | - | - | -
CAt4i: Calcium transport via proton antiport, irreversible | calcium(2+) [extracellular space] + H+ [cytosol] => calcium(2+) [cytosol] + H+ [extracellular space] | several | - | - | -
CD2abc1: cadmium transport out via ABC system | ATP [cytosol] + Cadmium [cytosol] + H2O [cytosol] => ADP [cytosol] + Cadmium [extracellular space] + H+ [cytosol] + phosphate [cytosol] | several | 3.6.3.3, 3.6.3.46 | U19_RS16130 | -
CGLYabc: L-cysteinylglycine transport via ABC system | ATP [cytosol] + L-cysteinylglycine [extracellular space] + H2O [cytosol] => ADP [cytosol] + L-cysteinylglycine [cytosol] + H+ [cytosol] + phosphate [cytosol] | several | - | (U19_RS08270 or U19_RS08250) or (U19_RS08280 or U19_RS08240) or (U19_RS08265 or U19_RS08245) or U19_RS15695 or (U19_RS08255 or U19_RS04665 or U19_RS08260) | -
CHLabc: choline transport via ABC system | ATP [cytosol] + Choline [extracellular space] + H2O [cytosol] => ADP [cytosol] + Choline [cytosol] + H+ [cytosol] + phosphate [cytosol] | several | - | (U19_RS15595 and U19_RS15600 and U19_RS15605 and U19_RS15590) or U19_RS07050 | -
CHLt2r: choline transport via proton symport, reversible | Choline [extracellular space] + H+ [extracellular space] <=> Choline [cytosol] + H+ [cytosol] | several | - | U19_RS16415 | -
CHOLabc: Choline ABC transport | ATP [cytosol] + Choline sulfate [extracellular space] + H2O [cytosol] => ADP [cytosol] + Choline sulfate [cytosol] + H+ [cytosol] + phosphate [cytosol] | several | - | U19_RS15595 and U19_RS15600 and U19_RS15590 and U19_RS15605 | -
CO2t: CO2 Transporter via Diffusion | CO2 [extracellular space] <=> CO2 [cytosol] | several | - | - | -
COBALTt5: cobalt transport in/out via permease (no H+) | Co2+ [cytosol] <=> Co2+ [extracellular space] | several | - | U19_RS15255 or U19_RS15105 | -
CRNabc: L-carnitine transport via ABC system | ATP [cytosol] + L-Carnitine [extracellular space] + H2O [cytosol] => ADP [cytosol] + L-Carnitine [cytosol] + H+ [cytosol] + phosphate [cytosol] | several | - | U19_RS15595 and U19_RS15600 and U19_RS15590 and U19_RS15605 | -
CTBTabc: Crotono-betaine ABC transport | ATP [cytosol] + crotonobetaine [extracellular space] + H2O [cytosol] => ADP [cytosol] + crotonobetaine [cytosol] + H+ [cytosol] + phosphate [cytosol] | several | - | unknown genes and U19_RS07045 | -
CYSabc: L-cysteine transport via ABC system | ATP [cytosol] + L-cysteine [extracellular space] + H2O [cytosol] => ADP [cytosol] + L-cysteine [cytosol] + H+ [cytosol] + phosphate [cytosol] | several | 3.6.3.21 | U19_RS15435 | -
CYTDt2: cytidine transport in via proton symport | Cytidine [extracellular space] + H+ [extracellular space] => Cytidine [cytosol] + H+ [cytosol] | several | - | U19_RS06060 | -
CYTDt4: Cytidine Transport in via Sodium Symport | Cytidine [extracellular space] + Sodium [extracellular space] => Cytidine [cytosol] + Sodium [cytosol] | several | - | U19_RS05035 | -
DACTt3: diacetyl transport out via proton antiport | Diacetyl [cytosol] + H+ [extracellular space] => Diacetyl [extracellular space] + H+ [cytosol] | several | - | - | -
DADNt2r: deoxyadenosine transport in via proton symport reversible | 2-deoxyadenosine [extracellular space] + H+ [extracellular space] <=> 2-deoxyadenosine [cytosol] + H+ [cytosol] | several | - | U19_RS06060 and unknown gene | -
DALAt2r: D-Alanine Transport via Proton Symport | D-alanine [extracellular space] + H+ [extracellular space] <=> D-alanine [cytosol] + H+ [cytosol] | several | - | (U19_RS12135 or U19_RS15555) or U19_RS10200 or ((U19_RS12135 or U19_RS15555) and unknown gene) | -
DCYTt2r: deoxycytidine transport in via proton symport reversible | Deoxycytidine [extracellular space] + H+ [extracellular space] <=> Deoxycytidine [cytosol] + H+ [cytosol] | several | - | U19_RS06060 | -
DFDCYTDabc: Gemcitabine (2,2-difluorodeoxycytidine) Purine nucleoside ABC transporter | ATP [cytosol] + Gemcitabine [extracellular space] + H2O [cytosol] => ADP [cytosol] + Gemcitabine [cytosol] + H+ [cytosol] + phosphate [cytosol] | several | - | - | -
DFDURIte: 2,2-Difluorodeoxyuridine export | 2,2-Difluorodeoxyuridine [cytosol] => 2,2-Difluorodeoxyuridine [extracellular space] | several | - | - | -
DGSNt2: deoxyguanosine transport in via proton symport | Deoxyguanosine [extracellular space] + H+ [extracellular space] => Deoxyguanosine [cytosol] + H+ [cytosol] | several | - | U19_RS06060 | -
DINSt2: deoxyinosine transport in via proton symport | Deoxyinosine [extracellular space] + H+ [extracellular space] => Deoxyinosine [cytosol] + H+ [cytosol] | several | - | U19_RS06060 | -
DRIBabc: Deoxyribose transport via ABC system | ATP [cytosol] + 2-deoxy-D-ribose [extracellular space] + H2O [cytosol] => ADP [cytosol] + 2-deoxy-D-ribose [cytosol] + H+ [cytosol] + phosphate [cytosol] | several | - | unknown genes and U19_RS04825 and unknown gene | -
DSERt2r: d_Serine transport via proton symport | H+ [extracellular space] + D-serine [extracellular space] <=> H+ [cytosol] + D-serine [cytosol] | several | - | U19_RS12135 or U19_RS15555 | -
DURIt2: deoxyuridine transport in via proton symport | Deoxyuridine [extracellular space] + H+ [extracellular space] => Deoxyuridine [cytosol] + H+ [cytosol] | several | - | U19_RS06060 | -
D_LACt2: D-Lactate Transport via Proton Symport | H+ [extracellular space] + D-lactate [extracellular space] <=> H+ [cytosol] + D-lactate [cytosol] | several | - | - | -
ETOHt2r: ethanol reversible transport via proton symport | Ethanol [extracellular space] + H+ [extracellular space] <=> Ethanol [cytosol] + H+ [cytosol] | several | - | - | -
F1PPt: Fucose 1-phosphate transport via phosphate antiport | L-Fucose 1-phosphate [extracellular space] + 2 phosphate [cytosol] <=> L-Fucose 1-phosphate [cytosol] + 2 phosphate [extracellular space] | several | - | U19_RS04590 | -
FE2abc: iron (II) transport via ABC system | ATP [cytosol] + Fe2+ [extracellular space] + H2O [cytosol] => ADP [cytosol] + Fe2+ [cytosol] + H+ [cytosol] + phosphate [cytosol] | several | - | U19_RS16260 or U19_RS16095 | -
FE3abc: iron (III) transport via ABC system | ATP [cytosol] + Fe3+ [extracellular space] + H2O [cytosol] => ADP [cytosol] + Fe3+ [cytosol] + H+ [cytosol] + phosphate [cytosol] | several | 3.6.3.30 | - | -
FE3t4: iron III transport | Fe3+ [extracellular space] => Fe3+ [cytosol] | several | - | U19_RS05185 and U19_RS05180 | -
FECRMabc: Ferrichrome transport via ABC module | ATP [cytosol] + Ferrichrome [extracellular space] + H2O [cytosol] => ADP [cytosol] + Ferrichrome [cytosol] + H+ [cytosol] + phosphate [cytosol] | several | - | (U19_RS07115 and (U19_RS07100 or U19_RS07105) and U19_RS07110) or unknown genes and U19_RS06680 and unknown gene) or (U19_RS14280 and U19_RS14285) or (U19_RS08485 or U19_RS04065 or U19_RS14290) | -
FEDCabc: iron (III) dicitrate transport via ABC system | ATP [cytosol] + 2 Citrate [extracellular space] + Fe3+ [extracellular space] + H2O [cytosol] => ADP [cytosol] + 2 Citrate [cytosol] + Fe3+ [cytosol] + H+ [cytosol] + phosphate [cytosol] | several | - | U19_RS06495 | -
FOLABCCte: Folate Transport by ABCa11 | ATP [cytosol] + Folate [cytosol] + H2O [cytosol] => ADP [cytosol] + Folate [extracellular space] + H+ [cytosol] + phosphate [cytosol] | several | - | 1157033.3.2067_27.peg | -
FORt2r: formate transport in via proton symport | Formate [extracellular space] + H+ [extracellular space] <=> Formate [cytosol] + H+ [cytosol] | several | - | U19_RS04995 or U19_RS15380 | -
FRUpts: D-fructose transport via PEP:Pyr PTS | D-Fructose [extracellular space] + Phosphoenolpyruvate [cytosol] => D-Fructose 1-phosphate [cytosol] + Pyruvate [cytosol] | several | - | U19_RS06940 and unknown gene and U19_RS06940 and U19_RS08710 and U19_RS06940 | -
G6Pt6_2: Glucose-6-phosphate transport via phosphate antiport | D-Glucose 6-phosphate [extracellular space] + 2 phosphate [cytosol] => D-Glucose 6-phosphate [cytosol] + 2 phosphate [extracellular space] | several | - | U19_RS04590 | -
GALTpts: Galactitol transport via PEP:Pyr PTS | galactitol [extracellular space] + Phosphoenolpyruvate [cytosol] => Galactitol 1-phosphate [cytosol] + Pyruvate [cytosol] | several | - | U19_RS04715 and U19_RS08710 and unknown gene and U19_RS04705 and U19_RS04710 | -
GALabc: D-galactose transport via ABC system | ATP [cytosol] + D-Galactose [extracellular space] + H2O [cytosol] => ADP [cytosol] + D-Galactose [cytosol] + H+ [cytosol] + phosphate [cytosol] | several | 3.6.3.17 | - | -
GAMpts: D-glucosamine transport via PEP:Pyr PTS | D-Glucosamine [extracellular space] + Phosphoenolpyruvate [cytosol] => D-Glucosamine 6-phosphate [cytosol] + Pyruvate [cytosol] | several | - | U19_RS08710 and unknown gene | -
GBBTNabc: gbbtn[c] ABC transport | ATP [cytosol] + gamma-butyrobetaine [extracellular space] + H2O [cytosol] => ADP [cytosol] + gamma-butyrobetaine [cytosol] + H+ [cytosol] + phosphate [cytosol] | several | - | unknown genes and U19_RS07045 | -
GLCNt2r: D-gluconate transport via proton symport, reversible | D-gluconate [extracellular space] + H+ [extracellular space] <=> D-gluconate [cytosol] + H+ [cytosol] | several | - | U19_RS15870 | -
GLCabc: D-glucose transport via ABC system | ATP [cytosol] + D-glucose [extracellular space] + H2O [cytosol] => ADP [cytosol] + D-glucose [cytosol] + H+ [cytosol] + phosphate [cytosol] | several | 3.6.3.17 | U19_RS04550 | -
GLCpts: D-glucose transport via PEP:Pyr PTS | D-glucose [extracellular space] + Phosphoenolpyruvate [cytosol] => D-Glucose 6-phosphate [cytosol] + Pyruvate [cytosol] | several | - | ((U19_RS04430 or U19_RS16035) and (U19_RS16035 or U19_RS04430 or U19_RS10520) and (U19_RS16035 or U19_RS04430)) or ((U19_RS04430 or U19_RS16035) and unknown gene and (U19_RS16035 or U19_RS04430 or U19_RS10520) and (U19_RS04430 or U19_RS16035) and U19_RS08710) or (U19_RS04690 and U19_RS04690) | -
GLNabc: L-glutamine transport via ABC system | ATP [cytosol] + L-glutamine [extracellular space] + H2O [cytosol] => ADP [cytosol] + L-glutamine [cytosol] + H+ [cytosol] + phosphate [cytosol] | several | 3.6.3.21 | 1157033.3.1786_24.peg | -
GLUabc: L-glutamate transport via ABC system | ATP [cytosol] + L-glutamate [extracellular space] + H2O [cytosol] => ADP [cytosol] + L-glutamate [cytosol] + H+ [cytosol] + phosphate [cytosol] | several | 3.6.3.21 | U19_RS12945 | -
GLUt2r: L-glutamate transport via proton symport, reversible | L-glutamate [extracellular space] + H+ [extracellular space] <=> L-glutamate [cytosol] + H+ [cytosol] | several | - | U19_RS15285 | -
GLYASNabc: Glycyl-L-asparagine transport via ABC system | ATP [cytosol] + Glycyl-L-asparagine [extracellular space] + H2O [cytosol] => ADP [cytosol] + Glycyl-L-asparagine [cytosol] + H+ [cytosol] + phosphate [cytosol] | several | - | (U19_RS08270 or U19_RS08250) or (U19_RS08240 or U19_RS08280) or (U19_RS08245 or U19_RS08265) or U19_RS15695 or (U19_RS08260 or U19_RS04665 or U19_RS08255) | -
GLYASPabc: Glycyl-L-aspartate transport via ABC system | ATP [cytosol] + Glycyl-L-aspartate [extracellular space] + H2O [cytosol] => ADP [cytosol] + Glycyl-L-aspartate [cytosol] + H+ [cytosol] + phosphate [cytosol] | several | - | (U19_RS08250 or U19_RS08270) or (U19_RS08280 or U19_RS08240) or (U19_RS08245 or U19_RS08265) or U19_RS15695 or (U19_RS04665 or U19_RS08260 or U19_RS08255) | -
GLYBabc: Glycine betaine transport via ABC system | ATP [cytosol] + glycine betaine [extracellular space] + H2O [cytosol] => ADP [cytosol] + glycine betaine [cytosol] + H+ [cytosol] + phosphate [cytosol] | several | - | (unknown gene and U19_RS07045 and unknown gene) or U19_RS07045 | -
GLYBt2r: Glycine betaine transport via proton symport, reversible | glycine betaine [extracellular space] + H+ [extracellular space] <=> glycine betaine [cytosol] + H+ [cytosol] | several | - | U19_RS10165 or U19_RS14330 | -
GLYC3Pti: glycerol-3-phosphate transport in via proton symport irreversible | Glycerol 3-phosphate [extracellular space] + H+ [extracellular space] => Glycerol 3-phosphate [cytosol] + H+ [cytosol] | several | - | U19_RS05150 | -
GLYCYSabc: Gly-Cys ABC transporter | ATP [cytosol] + Gly-Cys [extracellular space] + H2O [cytosol] => ADP [cytosol] + Gly-Cys [cytosol] + H+ [cytosol] + phosphate [cytosol] | several | - | (U19_RS08270 or U19_RS08250) or (U19_RS08240 or U19_RS08280) or (U19_RS08245 or U19_RS08265) or U19_RS15695 or (U19_RS08260 or U19_RS04665 or U19_RS08255) | -
GLYCt: Glycerol Transport via Channel | Glycerol [cytosol] <=> Glycerol [extracellular space] | several | - | - | -
GLYGLNabc: Glycyl-L-glutamine transport via ABC system | ATP [cytosol] + Glycyl-L-glutamine [extracellular space] + H2O [cytosol] => ADP [cytosol] + Glycyl-L-glutamine [cytosol] + H+ [cytosol] + phosphate [cytosol] | several | - | (U19_RS08270 or U19_RS08250) or (U19_RS08240 or U19_RS08280) or (U19_RS08265 or U19_RS08245) or U19_RS15695 or (U19_RS08255 or U19_RS04665 or U19_RS08260) | -
GLYGLUabc: Glycyl-L-glutamate transport via ABC system | ATP [cytosol] + Glycyl-L-glutamate [extracellular space] + H2O [cytosol] => ADP [cytosol] + Glycyl-L-glutamate [cytosol] + H+ [cytosol] + phosphate [cytosol] | several | - | (U19_RS08270 or U19_RS08250) or (U19_RS08280 or U19_RS08240) or (U19_RS08265 or U19_RS08245) or U19_RS15695 or (U19_RS08255 or U19_RS08260 or U19_RS04665) | -
GLYLEUPEPT1tc: Transport of Glycylleucine by the Apical Pept1 Amino Acid Transporters | Glycylleucine [extracellular space] + H+ [extracellular space] => Glycylleucine [cytosol] + H+ [cytosol] | several | - | (U19_RS08250 or U19_RS08270) or (U19_RS08240 or U19_RS08280) or (U19_RS08245 or U19_RS08265) or U19_RS15695 or (U19_RS04665 or U19_RS08260 or U19_RS08255) | -
GLYMETabc: Glycyl-L-methionine transport via ABC system | ATP [cytosol] + Glycyl-L-methionine [extracellular space] + H2O [cytosol] => ADP [cytosol] + Glycyl-L-methionine [cytosol] + H+ [cytosol] + phosphate [cytosol] | several | - | (U19_RS08250 or U19_RS08270) or (U19_RS08280 or U19_RS08240) or (U19_RS08265 or U19_RS08245) or U19_RS15695 or (U19_RS08255 or U19_RS04665 or U19_RS08260) | -
GLYPHEabc: Glycyl-L-phenylalanine transport via ABC system | ATP [cytosol] + Glycylphenylalanine [extracellular space] + H2O [cytosol] => ADP [cytosol] + Glycylphenylalanine [cytosol] + H+ [cytosol] + phosphate [cytosol] | several | - | (U19_RS08270 or U19_RS08250) or (U19_RS08240 or U19_RS08280) or (U19_RS08245 or U19_RS08265) or U19_RS15695 or (U19_RS04665 or U19_RS08260 or U19_RS08255) | -